One subsystem of Lactobacillus helveticus R0052 (Tjmoutinho/Lactobacillus), a genome-scale metabolic model of Lactobacillus helveticus R0052: 6 reactions and 9 genes.
The model file names no subsystems; reactions are grouped by the subsystem or pathway that their identifiers have in BiGG, VMH, KEGG or MetaCyc, so a group may be only a fragment of its pathway.

1. beta-Alanyl-N(pai)-methyl-L-histidine hydrolase, EC 3.4.13.20, 3.4.13.5
   H2O + Anserine <-> beta-Alanine + 1-Methylhistidine  (cytosol)
   Genes: 880633_._7_._peg_._1894

2. N-Formyl-L-aspartate amidohydrolase, EC 3.5.1.15, 3.5.1.8
   H2O + N-Formyl-L-aspartate <-> L-Aspartate + Formate  (cytosol)
   Genes: 880633_._7_._peg_._1684

3. N-Formimino-L-glutamate formiminohydrolase, EC 3.5.3.8
   L-Glutamate + Formamide -> H2O + N-Formimino-L-glutamate  (cytosol)
   Genes: 880633_._7_._peg_._1745

4. 5-Formiminotetrahydrofolate:L-glutamate N-formiminotransferase, EC 2.1.2.5
   L-Glutamate + 5-Formiminotetrahydrofolate <-> Tetrahydrofolate + N-Formimino-L-glutamate  (cytosol)
   Genes: 880633_._7_._peg_._1507

5. L-histidine carboxy-lyase (histamine-forming), EC 4.1.1.22, 4.1.1.28
   H+ + L-Histidine <-> CO2 + Histamine  (cytosol)
   Genes: 880633_._7_._peg_._1238 or 880633_._7_._peg_._1239 or 880633_._7_._peg_._1240 or 880633_._7_._peg_._1241

6. D-erythro-1-(Imidazol-4-yl)glycerol 3-phosphate hydro-lyase, EC 4.2.1.19
   D-erythro-imidazol-glycerol-phosphate -> H2O + imidazole acetol-phosphate  (cytosol)
   Genes: 880633_._7_._peg_._102

Genes: 880633_._7_._peg_._1894, 880633_._7_._peg_._1684, 880633_._7_._peg_._1745, 880633_._7_._peg_._1238, 880633_._7_._peg_._1239, 880633_._7_._peg_._1240, 880633_._7_._peg_._1241, 880633_._7_._peg_._102, 880633_._7_._peg_._1507

Subsystem: Histidine metabolism